Gut microbiome atlas model msp_0019: genome-scale metabolic model of Bacteroides faecis (metagenomic species pangenome msp_0019)
An automatically built model of a metagenomic species pangenome from the Human Gut Microbiome Atlas. It has no gene rules.

The model has 2073 reactions, 1962 metabolites and 0 genes. Metabolites by compartment: cytosol 1799, boundary 157, extracellular 5, extracellularC 1.
The model file names no subsystems; reactions are grouped by the subsystem or pathway that their identifiers have in BiGG, VMH, KEGG or MetaCyc, so a group may be only a fragment of its pathway.

Subsystems (reactions, genes):
- Reactions with no subsystem: 585, 0
- Transport: 171, 0
- Exchange and demand reactions: 148, 0
- Purine metabolism: 73, 0
- Pyrimidine metabolism: 57, 0
- Fatty acid biosynthesis: 47, 0
- Porphyrin and chlorophyll metabolism: 38, 0
- Arginine and proline metabolism: 29, 0
- Cysteine and methionine metabolism: 28, 0
- Amino sugar and nucleotide sugar metabolism: 26, 0
- Galactose metabolism: 26, 0
- Glycine, serine and threonine metabolism: 25, 0
- Pentose and glucuronate interconversions: 25, 0
- Starch and sucrose metabolism: 24, 0
- Glycerophospholipid metabolism: 24, 0
- Alanine, aspartate and glutamate metabolism: 23, 0
- Ubiquinone and other terpenoid-quinone biosynthesis: 23, 0
- Pentose phosphate pathway: 20, 0
- Glycolysis / Gluconeogenesis: 19, 0
- Phenylalanine, tyrosine and tryptophan biosynthesis: 18, 0
- Fructose and mannose metabolism: 18, 0
- Aminoacyl-tRNA biosynthesis: 18, 0
- Lysine biosynthesis: 17, 0
- Valine, leucine and isoleucine degradation: 17, 0
- One carbon pool by folate: 17, 0
- Terpenoid backbone biosynthesis: 17, 0
- Steroid hormone biosynthesis: 17, 0
- Nicotinate and nicotinamide metabolism: 16, 0
- Folate biosynthesis: 16, 0
- Pyruvate metabolism: 15, 0
- Histidine metabolism: 15, 0
- Pantothenate and CoA biosynthesis: 14, 0
- Glyoxylate and dicarboxylate metabolism: 14, 0
- Lipopolysaccharide biosynthesis: 14, 0
- Vitamin B6 metabolism: 13, 0
- Citrate cycle (TCA cycle): 13, 0
- Valine, leucine and isoleucine biosynthesis: 13, 0
- Drug metabolism - other enzymes: 13, 0
- Methane metabolism: 12, 0
- Glycerolipid metabolism: 12, 0
- Propanoate metabolism: 12, 0
- Riboflavin metabolism: 11, 0
- Fatty Acid Degradation: 11, 0
- Thiamine metabolism: 11, 0
- Butanoate metabolism: 11, 0
- Glutathione metabolism: 10, 0
- Peptidoglycan biosynthesis: 10, 0
- Phenylalanine metabolism: 8, 0
- Streptomycin biosynthesis: 8, 0
- Ascorbate and aldarate metabolism: 8, 0
- Fatty acid elongation: 8, 0
- Primary bile acid biosynthesis: 8, 0
- Sulfur metabolism: 7, 0
- Tryptophan metabolism: 7, 0
- Tyrosine metabolism: 7, 0
- Inositol phosphate metabolism: 7, 0
- Sphingolipid metabolism: 7, 0
- Selenocompound metabolism: 7, 0
- Nitrogen metabolism: 6, 0
- Phosphonate and phosphinate metabolism: 6, 0
- beta-Alanine metabolism: 6, 0
- Polyketide sugar unit biosynthesis: 6, 0
- Biotin metabolism: 5, 0
- Cyanoamino acid metabolism: 5, 0
- Benzoate degradation: 5, 0
- Taurine and hypotaurine metabolism: 4, 0
- D-Glutamine and D-glutamate metabolism: 4, 0
- D-Alanine metabolism: 4, 0
- Lysine degradation: 4, 0
- Aminobenzoate degradation: 4, 0
- Retinol metabolism: 4, 0
- Phenylpropanoid biosynthesis: 4, 0
- Lipoic acid metabolism: 4, 0
- Carbon fixation in photosynthetic organisms: 3, 0
- D-Arginine and D-ornithine metabolism: 3, 0
- Xylene degradation: 3, 0
- Ether lipid metabolism: 3, 0
- alpha-Linolenic acid metabolism: 3, 0
- Nitrotoluene degradation: 3, 0
- Drug metabolism - cytochrome P450: 3, 0
- phytyl diphosphate biosynthesis: 3, 0
- Tropane, piperidine and pyridine alkaloid biosynthesis: 2, 0
- L-idonate degradation: 2, 0
- Caprolactam degradation: 2, 0
- Penicillin and cephalosporin biosynthesis: 2, 0
- Steroid biosynthesis: 2, 0
- enterobacterial common antigen biosynthesis: 2, 0
- Butirosin and neomycin biosynthesis: 2, 0
- Limonene and pinene degradation: 2, 0
- Naphthalene degradation: 2, 0
- Arachidonic acid metabolism: 2, 0
- adenosylcobalamin biosynthesis II (aerobic): 2, 0
- glycine betaine biosynthesis IV (from glycine): 2, 0
- tetrahydropteridine recycling: 2, 0
- Glycosphingolipid biosynthesis - ganglio series: 2, 0
- superpathway of fatty acid biosynthesis II (plant): 2, 0
- Chloroalkane and chloroalkene degradation: 2, 0
- (aminomethyl)phosphonate degradation: 1, 0
- pyruvate fermentation to acetate and lactate I: 1, 0
- superoxide radicals degradation: 1, 0
- glucose and glucose-1-phosphate degradation: 1, 0
- superpathway of chorismate metabolism: 1, 0
- S-methyl-5-thio-alpha-D-ribose 1-phosphate degradation II: 1, 0
- pentose phosphate pathway (oxidative branch) I: 1, 0
- trehalose biosynthesis I: 1, 0
- sorbitol biosynthesis II: 1, 0
- beta-alanine biosynthesis II: 1, 0
- choline-O-sulfate degradation: 1, 0
- Synthesis and degradation of ketone bodies: 1, 0
- Biosynthesis of siderophore group nonribosomal peptides: 1, 0
- superpathway of (Kdo)2-lipid A biosynthesis: 1, 0
- succinoglycan biosynthesis: 1, 0
- D-arabinose degradation II: 1, 0
- 4-hydroxyphenylacetate degradation: 1, 0
- Toluene degradation: 1, 0
- sedoheptulose bisphosphate bypass: 1, 0
- homospermidine biosynthesis: 1, 0
- L-lysine biosynthesis I: 1, 0
- C5-Branched dibasic acid metabolism: 1, 0
- glycocholate metabolism (bacteria): 1, 0
- phenylmercury acetate degradation: 1, 0
- methylglyoxal degradation VI: 1, 0
- L-cysteine degradation III: 1, 0
- superpathway of seleno-compound metabolism: 1, 0
- lactose degradation II: 1, 0
- Polycyclic aromatic hydrocarbon degradation: 1, 0
- Chlorocyclohexane and chlorobenzene degradation: 1, 0
- poly(ribitol phosphate) wall teichoic acid biosynthesis I (B. subtilis): 1, 0
- unsaturated, even numbered fatty acid beta-oxidation: 1, 0
- Isoflavonoid biosynthesis: 1, 0
- Biosynthesis of ansamycins: 1, 0
- Biosynthesis of vancomycin group antibiotics: 1, 0
- colanic acid building blocks biosynthesis: 1, 0
- Metabolism of xenobiotics by cytochrome P450: 1, 0
- formaldehyde oxidation II (glutathione-dependent): 1, 0
- kojibiose degradation: 1, 0
- long-chain fatty acid activation: 1, 0
- N-Glycan biosynthesis: 1, 0
- S-adenosyl-L-methionine cycle I: 1, 0
- UREA CYCLE: 1, 0
- vancomycin resistance I: 1, 0
- Biosynthesis of unsaturated fatty acids: 1, 0
- Styrene degradation: 1, 0
- Geraniol degradation: 1, 0
- superpathway of cytosolic glycolysis (plants), pyruvate dehydrogenase and TCA cycle: 1, 0
- palmitate biosynthesis I (animals and fungi): 1, 0
- superpathway of branched chain amino acid biosynthesis: 1, 0
- spermine and spermidine degradation I: 1, 0
- superpathway of phospholipid biosynthesis I (bacteria): 1, 0
- Flavone and flavonol biosynthesis: 1, 0
- 1,5-anhydrofructose degradation: 1, 0
- sulfide oxidation III (persulfide dioxygenase): 1, 0
- ketogluconate metabolism: 1, 0
- ATP biosynthesis: 1, 0
- L-leucine degradation I: 1, 0

Biomass reaction Biomass_Bacteria: 54.613 H2O + 59.98 ATP + 0.001787 NAD + 4.5e-05 NADH + 0.000335 NADPH + 0.000112 NADP + 0.000168 CoA + 0.01128 NH3 + 0.000223 FAD + 0.000223 Pyridoxal phosphate + 0.000223 S-Adenosyl-L-methionine + 0.000279 Acetyl-CoA + 0.2557 L-Glutamate + 0.000223 Heme + 0.003008 Mn2+ + 0.5953 Glycine + 0.003008 Zn2+ + 0.4991 L-Alanine + 0.2091 GTP + 0.3334 L-Lysine + 0.2342 L-Aspartate + 0.000223 GSH + 0.00376 Sulfate + 0.2874 L-Arginine + 0.1298 CTP + 0.2557 L-Glutamine + 0.2097 L-Serine + 0.000223 TPP + 0.003008 Cu2+ + 0.1493 L-Methionine + 0.1401 UTP + 0.004512 Ca2+ + 0.05523 L-Tryptophan + 0.18 L-Phenylalanine + 0.134 L-Tyrosine + 3.1e-05 Malonyl-CoA + 9.8e-05 Succinyl-CoA + 0.08899 L-Cysteine + 0.000223 Tetrahydrofolate + 0.004512 Cl- + 0.4378 L-Leucine + 0.02481 dATP + 0.03327 Putrescine + 0.0921 L-Histidine + 0.000223 5-10-Methylenetetrahydrofolate + 0.2148 L-Proline + 0.2342 L-Asparagine + 0.003008 Co2+ + 0.4119 L-Valine + 0.2465 L-Threonine + 0.000223 10-Formyltetrahydrofolate + 0.000223 Chorismate + 0.000223 Riboflavin + 0.02561 dGTP + 0.007519 Mg + 0.006744 Spermidine + 0.2823 L-Isoleucine + 0.000223 5-Methyltetrahydrofolate + 0.02561 dCTP + 0.02481 TTP + 0.000223 Siroheme + 5.5e-05 Bactoprenyl diphosphate + 0.006767 Fe2+ + 0.006767 fe3 + 0.001345 two linked disacharide tripeptide murein units (uncrosslinked, middle of chain) + 0.000605 two disacharide linked murein units, tripeptide crosslinked tetrapeptide (A2pm->D-ala) (middle of chain) + 0.005381 two linked disacharide tetrapeptide murein units (uncrosslinked, middle of chain) + 0.005448 two disacharide linked murein units, tetrapeptide corsslinked tetrapeptide (A2pm->D-ala) (middle of chain) + 0.000673 three disacharide linked murein units (tetrapeptide crosslinked tetrapeptide (A2pm->D-ala) & tetrapeptide corsslinked tetrapeptide (A2pm->D-ala)) (middle of chain) => 59.81 ADP + 58.8062 Phosphate + 0.7498 PPi + 59.81 H+ + Biomass